Tyrosine, Tryptophan, and Phenylalanine Metabolism in an organism or community that the file does not name
Subsystem of lane121s003968_megahit (franciscozorrilla/soil_auxo), a genome-scale metabolic model of an organism or community that the file does not name. It holds 21 reactions and 21 genes.
The model file names no subsystems; reactions are grouped by the subsystem or pathway that their identifiers have in BiGG, VMH, KEGG or MetaCyc, so a group may be only a fragment of its pathway.

1. 3-deoxy-D-arabino-heptulosonate 7-phosphate synthetase, EC 2.5.1.54
   D-Erythrose 4-phosphate + H2O + Phosphoenolpyruvate → 2-Dehydro-3-deoxy-D-arabino-heptonate 7-phosphate + Phosphate  (cytosol)
   Genes: k141_186_flag_0_multi_248_6246_len_680898_203

2. 3-dehydroquinate synthase, EC 4.2.3.4
   2-Dehydro-3-deoxy-D-arabino-heptonate 7-phosphate → 3-Dehydroquinate + Phosphate  (cytosol)
   Genes: k141_114_flag_0_multi_271_9910_len_363351_35 or k141_172_flag_0_multi_280_9733_len_876979_47

3. 3-dehydroquinate dehydratase, irreversible, EC 4.2.1.10
   3-Dehydroquinate → 3-Dehydroshikimate + H2O  (cytosol)
   Genes: k141_172_flag_0_multi_280_9733_len_876979_83

4. Shikimate dehydrogenase, EC 1.1.1.25, 1.1.1.282
   3-Dehydroshikimate + H+ + NADPH ⇌ NADP+ + Shikimate  (cytosol)
   Genes: k141_189_flag_1_multi_289_9910_len_386611_170

5. Shikimate kinase, EC 2.7.1.71
   ATP + Shikimate → ADP + H+ + Shikimate 5-phosphate  (cytosol)
   Genes: k141_172_flag_0_multi_280_9733_len_876979_47

6. 3-phosphoshikimate 1-carboxyvinyltransferase, EC 2.5.1.19
   Phosphoenolpyruvate + Shikimate 5-phosphate ⇌ 5-O-(1-Carboxyvinyl)-3-phosphoshikimate + Phosphate  (cytosol)
   Genes: k141_186_flag_0_multi_248_6246_len_680898_207

7. Chorismate synthase, EC 4.2.3.5
   5-O-(1-Carboxyvinyl)-3-phosphoshikimate → Chorismate + Phosphate  (cytosol)
   Genes: k141_114_flag_0_multi_271_9910_len_363351_36

8. Anthranilate synthase, EC 4.1.3.27
   Chorismate + L-Glutamine → Anthranilate + L-Glutamate + H+ + Pyruvate  (cytosol)
   Genes: k141_114_flag_0_multi_271_9910_len_363351_310 or k141_65_flag_1_multi_301_8507_len_48538_43 or (k141_114_flag_0_multi_271_9910_len_363351_311 and k141_114_flag_0_multi_271_9910_len_363351_312)

9. Anthranilate phosphoribosyltransferase, EC 2.4.2.18
   Anthranilate + 5-Phospho-alpha-D-ribose 1-diphosphate → Diphosphate + N-(5-Phospho-D-ribosyl)anthranilate  (cytosol)
   Genes: k141_114_flag_0_multi_271_9910_len_363351_310

10. Phosphoribosylanthranilate isomerase (irreversible), EC 5.3.1.24
   N-(5-Phospho-D-ribosyl)anthranilate → 1-(2-Carboxyphenylamino)-1-deoxy-D-ribulose 5-phosphate  (cytosol)
   Genes: k141_114_flag_0_multi_271_9910_len_363351_308

11. Indole-3-glycerol-phosphate synthase, EC 4.1.1.48
   1-(2-Carboxyphenylamino)-1-deoxy-D-ribulose 5-phosphate + H+ → C'-(3-Indolyl)-glycerol 3-phosphate + CO2 + H2O  (cytosol)
   Genes: k141_114_flag_0_multi_271_9910_len_363351_309

12. Tryptophan synthase (indoleglycerol phosphate), EC 4.2.1.20
   C'-(3-Indolyl)-glycerol 3-phosphate + L-Serine → Glyceraldehyde 3-phosphate + H2O + L-Tryptophan  (cytosol)
   Genes: k141_114_flag_0_multi_271_9910_len_363351_306 or k141_114_flag_0_multi_271_9910_len_363351_307 or (k141_114_flag_0_multi_271_9910_len_363351_306 and k141_114_flag_0_multi_271_9910_len_363351_307)

13. Tryptophan synthase (indoleglycerol phosphate), EC 4.1.2.8, 4.2.1.20
   C'-(3-Indolyl)-glycerol 3-phosphate → Glyceraldehyde 3-phosphate + Indole  (cytosol)
   Genes: k141_114_flag_0_multi_271_9910_len_363351_306

14. Tryptophan synthase (indole), EC 4.2.1.122, 4.2.1.20
   Indole + L-Serine → H2O + L-Tryptophan  (cytosol)
   Genes: k141_114_flag_0_multi_271_9910_len_363351_307

15. Phenylalanine transaminase, EC 2.6.1.1, 2.6.1.5, 2.6.1.57, 2.6.1.9
   2-Oxoglutarate + L-Phenylalanine ⇌ L-Glutamate + Phenylpyruvate  (cytosol)
   Genes: k141_114_flag_0_multi_271_9910_len_363351_34 or k141_172_flag_0_multi_280_9733_len_876979_597 or k141_186_flag_0_multi_248_6246_len_680898_553

16. Tyrosine transaminase, EC 2.6.1.1, 2.6.1.5, 2.6.1.57, 2.6.1.9
   2-Oxoglutarate + L-Tyrosine ⇌ 3-(4-Hydroxyphenyl)pyruvate + L-Glutamate  (cytosol)
   Genes: k141_114_flag_0_multi_271_9910_len_363351_34 or k141_172_flag_0_multi_280_9733_len_876979_597

17. Tyrosine transaminase  irreversible, EC 2.6.1.1, 2.6.1.5, 2.6.1.57, 2.6.1.9
   3-(4-Hydroxyphenyl)pyruvate + L-Glutamate → 2-Oxoglutarate + L-Tyrosine  (cytosol)
   Genes: k141_172_flag_0_multi_280_9733_len_876979_597 or k141_186_flag_0_multi_248_6246_len_680898_553

18. Chorismate mutase, EC 5.4.99.5
   Chorismate → Prephenate  (cytosol)
   Genes: k141_186_flag_0_multi_248_6246_len_680898_203

19. Prephenate dehydrogenase, EC 1.3.1.12
   NAD+ + Prephenate → 3-(4-Hydroxyphenyl)pyruvate + CO2 + NADH  (cytosol)
   Genes: k141_186_flag_0_multi_248_6246_len_680898_206

20. Prephenate dehydratase, EC 4.2.1.51, 4.2.1.91
   H+ + Prephenate → CO2 + H2O + Phenylpyruvate  (cytosol)
   Genes: k141_189_flag_1_multi_289_9910_len_386611_77

21. Indole 3 pyruvate decarboxylase, EC 4.1.1.43, 4.1.1.74
   H+ + Indolepyruvate ⇌ CO2 + Indole 3 acetaldehyde  (cytosol)
   Genes: k141_186_flag_0_multi_248_6246_len_680898_513

Genes: k141_114_flag_0_multi_271_9910_len_363351_310, k141_65_flag_1_multi_301_8507_len_48538_43, k141_114_flag_0_multi_271_9910_len_363351_311, k141_114_flag_0_multi_271_9910_len_363351_312, k141_186_flag_0_multi_248_6246_len_680898_203, k141_114_flag_0_multi_271_9910_len_363351_36, k141_114_flag_0_multi_271_9910_len_363351_35, k141_172_flag_0_multi_280_9733_len_876979_47, k141_172_flag_0_multi_280_9733_len_876979_83, k141_114_flag_0_multi_271_9910_len_363351_309, k141_186_flag_0_multi_248_6246_len_680898_513, k141_114_flag_0_multi_271_9910_len_363351_34, k141_172_flag_0_multi_280_9733_len_876979_597, k141_186_flag_0_multi_248_6246_len_680898_553, k141_186_flag_0_multi_248_6246_len_680898_206, k141_189_flag_1_multi_289_9910_len_386611_77, k141_114_flag_0_multi_271_9910_len_363351_308, k141_186_flag_0_multi_248_6246_len_680898_207, k141_189_flag_1_multi_289_9910_len_386611_170, k141_114_flag_0_multi_271_9910_len_363351_306, k141_114_flag_0_multi_271_9910_len_363351_307